# One carbon pool by folate - Escherichia coli NA114 (UPEC)
KEGG pathway ena00670
Organism: Escherichia coli NA114 (UPEC) (Prokaryotes > Bacteria > Enterobacteria > Escherichia)
The steps and any description are KEGG's general ones. This genome's genes are matched to them by orthology.
Class: Metabolism > Metabolism of cofactors and vitamins

[Betaine biosynthesis, choline => betaine (module M00555, complete in this genome)]
1) Choline => Betaine aldehyde. Choline + Acceptor <=> Betaine aldehyde + Reduced acceptor (R01025, EC 1.1.99.1). Catalysed by choline dehydrogenase: betA (ECNA114_0302).
2) Betaine aldehyde => Betaine. Betaine aldehyde + NAD+ + H2O <=> Betaine + NADH + 2 H+ (R02565, EC 1.2.1.8). Catalysed by betaine-aldehyde dehydrogenase: betB (ECNA114_0303). Alternatively: Betaine aldehyde + NADP+ + H2O <=> Betaine + NADPH + 2 H+ (R02566, EC 1.2.1.8). Catalysed by betaine-aldehyde dehydrogenase: betB.

[C1-unit interconversion, prokaryotes (module M00140, partly present)]
1) Tetrahydrofolate <=> 5,10-Methylenetetrahydrofolate. 5,10-Methylenetetrahydrofolate + Glycine + H2O <=> Tetrahydrofolate + L-Serine (R00945, EC 2.1.2.1). Catalysed by glycine hydroxymethyltransferase: glyA (ECNA114_2624).
2) 5,10-Methylenetetrahydrofolate <=> 5,10-Methenyltetrahydrofolate. 5,10-Methylenetetrahydrofolate + NADP+ <=> 5,10-Methenyltetrahydrofolate + NADPH (R01220, EC 1.5.1.5). Catalysed by methylenetetrahydrofolate dehydrogenase (NADP+) / methenyltetrahydrofolate cyclohydrolase: folD (ECNA114_1437).
3) 5,10-Methenyltetrahydrofolate <=> 10-Formyltetrahydrofolate. 5,10-Methenyltetrahydrofolate + H2O <=> 10-Formyltetrahydrofolate + H+ (R01655, EC 3.5.4.9). Catalysed by methylenetetrahydrofolate dehydrogenase (NADP+) / methenyltetrahydrofolate cyclohydrolase: folD.
4) 10-Formyltetrahydrofolate <=> Tetrahydrofolate. Reaction R00943. No gene is listed for this step.

[Further reactions]
L-Methionine => S-Adenosyl-L-methionine. Orthophosphate + Diphosphate + S-Adenosyl-L-methionine <=> ATP + L-Methionine + H2O (R00177, EC 2.5.1.6). Catalysed by S-adenosylmethionine synthetase: metK (ECNA114_2989).
5-Methyltetrahydrofolate <=> Tetrahydrofolate. 5-Methyltetrahydrofolate + L-Homocysteine <=> Tetrahydrofolate + L-Methionine (R00946, EC 2.1.1.13). Catalysed by 5-methyltetrahydrofolate--homocysteine methyltransferase: metH (ECNA114_4168).
Tetrahydrofolate <=> 5,10-Methylenetetrahydrofolate. [Protein]-S8-aminomethyldihydrolipoyllysine + Tetrahydrofolate <=> Dihydrolipoylprotein + 5,10-Methylenetetrahydrofolate + Ammonia (R04125, EC 2.1.2.10). Catalysed by glycine cleavage system T protein (aminomethyltransferase): ECNA114_2947.
5,10-Methylenetetrahydrofolate <=> Dihydrofolate. dUMP + 5,10-Methylenetetrahydrofolate <=> Dihydrofolate + dTMP (R02101, EC 2.1.1.45). Catalysed by thymidylate synthase: thyA (ECNA114_2885).
Dihydrofolate <=> Tetrahydrofolate. Tetrahydrofolate + NAD+ <=> Dihydrofolate + NADH + H+ (R00936, EC 1.5.1.3). Catalysed by dihydrofolate reductase: folA (ECNA114_0036); dihydromonapterin reductase / dihydrofolate reductase: ECNA114_1653.
Dihydrofolate <=> Tetrahydrofolate. Tetrahydrofolate + NADP+ <=> Dihydrofolate + NADPH + H+ (R00939, EC 1.5.1.3). Catalysed by dihydrofolate reductase: folA; dihydromonapterin reductase / dihydrofolate reductase: ECNA114_1653.
5,10-Methylenetetrahydrofolate => 5-Methyltetrahydrofolate. 5-Methyltetrahydrofolate + NAD+ <=> 5,10-Methylenetetrahydrofolate + NADH + H+ (R07168, EC 1.5.1.54). Catalysed by methylenetetrahydrofolate reductase (NADH): metF (ECNA114_4082).
5,10-Methenyltetrahydrofolate => Folinic acid. Folinic acid <=> 5,10-Methenyltetrahydrofolate + H2O (R02300, EC 2.1.2.10). Catalysed by glycine cleavage system T protein (aminomethyltransferase): ECNA114_2947.
Folinic acid => 5,10-Methenyltetrahydrofolate. ATP + Folinic acid + H+ <=> ADP + Orthophosphate + 5,10-Methenyltetrahydrofolate (R02301, EC 6.3.3.2). Catalysed by 5-formyltetrahydrofolate cyclo-ligase: ECNA114_2954.
5,10-Methenyltetrahydrofolate => Tetrahydrofolate. 5'-Phosphoribosylglycinamide + 5,10-Methenyltetrahydrofolate + H2O <=> 5'-Phosphoribosyl-N-formylglycinamide + Tetrahydrofolate (R04326, EC 2.1.2.2). Catalysed by phosphoribosylglycinamide formyltransferase 1: purN (ECNA114_2574).
10-Formyltetrahydrofolate => Tetrahydrofolate. 10-Formyltetrahydrofolate + H2O <=> Formate + Tetrahydrofolate (R00944, EC 3.5.1.10). Catalysed by formyltetrahydrofolate deformylase: purU (ECNA114_1402).
10-Formyltetrahydrofolate <=> Tetrahydrofolate. 10-Formyltetrahydrofolate + 5'-Phosphoribosylglycinamide <=> Tetrahydrofolate + 5'-Phosphoribosyl-N-formylglycinamide (R04325, EC 2.1.2.2). Catalysed by phosphoribosylglycinamide formyltransferase 1: purN.
10-Formyltetrahydrofolate <=> Tetrahydrofolate. 10-Formyltetrahydrofolate + 1-(5'-Phosphoribosyl)-5-amino-4-imidazolecarboxamide <=> Tetrahydrofolate + 1-(5'-Phosphoribosyl)-5-formamido-4-imidazolecarboxamide (R04560, EC 2.1.2.3). Catalysed by phosphoribosylaminoimidazolecarboxamide formyltransferase / IMP cyclohydrolase: purH (ECNA114_3416).
Folate => Tetrahydrofolate. Tetrahydrofolate + 2 NAD+ <=> Folate + 2 NADH + 2 H+ (R00937, EC 1.5.1.3). Catalysed by dihydrofolate reductase: folA.
Folate => Tetrahydrofolate. Tetrahydrofolate + 2 NADP+ <=> Folate + 2 NADPH + 2 H+ (R00940, EC 1.5.1.3). Catalysed by dihydrofolate reductase: folA.
Folate <=> Dihydrofolate. Dihydrofolate + NAD+ <=> Folate + NADH + H+ (R02235, EC 1.5.1.3). Catalysed by dihydrofolate reductase: folA.
Folate <=> Dihydrofolate. Dihydrofolate + NADP+ <=> Folate + NADPH + H+ (R02236, EC 1.5.1.3). Catalysed by dihydrofolate reductase: folA.

[Other genes on the map]
gcvP (ECNA114_2945): Glycine dehydrogenase [K00281; EC 1.4.4.2]
lpdA (ECNA114_0108): Dihydrolipoamide dehydrogenase [K00382; EC 1.8.1.4]
ECNA114_4219: Putative dihydrolipoamide dehydrogenase of 2-oxoglutarate dehydrogenase [K00382; EC 1.8.1.4]
gcvH (ECNA114_2946): Glycine cleavage system H protein [K02437]

[Modules complete in this genome]
Betaine biosynthesis, choline => betaine (M00555)
Glycine cleavage system (M00621)
